AGORA2 Escherichia coli O157 H7 str EC1212: Purine catabolism
Organism: Escherichia coli O157 H7 str EC1212
14 reactions and 15 genes.

reaction | equation | compartment | EC | gene rule | PMID
5AIZCDC: 5aizc decarboxylase | 5-amino-1-(5-phospho-D-ribosyl)imidazole-4-carboxylate + H+ => 5-amino-1-(5-phospho-D-ribosyl)imidazole + CO2 | cytosol | 4.1.1.21 | (ECOD_RS23820 and ECOD_RS23825) or ECOD_RS23825 or ECOD_RS23820 | -
ADA: Adenosine Deaminase | Adenosine + H2O + H+ => Inosine + Ammonium | cytosol | 3.5.4.4 | ECOD_RS03430 | -
PUNP5: Purine-Nucleoside Phosphorylase (Inosine) | Inosine + phosphate <=> Hypoxanthine + alpha-D-Ribose 1-phosphate | cytosol | 2.4.2.1, 2.4.2.15 | ECOD_RS16260 | -
PUNP6: Purine-Nucleoside Phosphorylase (Deoxyinosine) | Deoxyinosine + phosphate <=> 2-Deoxy-D-ribose 1-phosphate + Hypoxanthine | cytosol | 2.4.2.1, 2.4.2.4 | ECOD_RS16260 | -
PUNP2: Purine-Nucleoside Phosphorylase (Deoxyadenosine) | 2-deoxyadenosine + phosphate <=> 2-Deoxy-D-ribose 1-phosphate + Adenine | cytosol | 2.4.2.1 | ECOD_RS16260 | -
PUNP4: Purine-Nucleoside Phosphorylase (Deoxyguanosine) | Deoxyguanosine + phosphate <=> 2-Deoxy-D-ribose 1-phosphate + Guanine | cytosol | 2.4.2.1, 2.4.2.4 | ECOD_RS16260 | -
GUAD: Guanine Deaminase | Guanine + H2O + H+ => Ammonium + Xanthine | cytosol | 3.5.4.3 | ECOD_RS05960 | -
XPPTr: Xanthine phosphoribosyltransferase, reversible | Diphosphate + Xanthosine 5-phosphate <=> 5-Phospho-alpha-D-ribose 1-diphosphate + Xanthine | cytosol | 2.4.2.22, 2.4.2.8 | ECOD_RS16945 or ECOD_RS17630 | -
r0502: Xanthine:NAD+ Oxidoreductase | H2O + NAD+ + Xanthine => H+ + NADH + Urate | cytosol | 1.17.1.4 | ECOD_RS20775 or (ECOD_RS06040 and ECOD_RS06030 and ECOD_RS06035) | -
PUNP3: Purine-Nucleoside Phosphorylase (Guanosine) | Guanosine + phosphate <=> Guanine + alpha-D-Ribose 1-phosphate | cytosol | 2.4.2.1, 2.4.2.15 | ECOD_RS16260 | -
ADNUC: adenosine hydrolase | Adenosine + H2O => Adenine + D-ribose | cytosol | 3.2.2.8 | ECOD_RS16480 or ECOD_RS19560 | -
NTD11: 5-Nucleotidase (IMP) | H2O + IMP => Inosine + phosphate | cytosol | 3.1.3.5, 3.1.3.99 | ECOD_RS24045 | -
URDGLYCD: ureidoglycolate dehydrogenase | NAD+ + (-)-Ureidoglycolate => H+ + NADH + Oxalureate | cytosol | 1.1.1.154 | ECOD_RS23850 | -
URDGLYCR: (S)-urdglyc[c]:nad[c]P+ oxidoreductase | NADP+ + (-)-Ureidoglycolate <=> H+ + NADPH + Oxalureate | cytosol | 1.1.1.154 | ECOD_RS23850 | -

Genes: ECOD_RS23820, ECOD_RS23825, ECOD_RS03430, ECOD_RS16480, ECOD_RS19560, ECOD_RS05960, ECOD_RS24045, ECOD_RS16260, ECOD_RS23850, ECOD_RS16945, ECOD_RS17630, ECOD_RS20775, ECOD_RS06040, ECOD_RS06030, ECOD_RS06035